One subsystem of AGORA2 Escherichia coli 94 0618, a genome-scale metabolic model of Escherichia coli 94 0618, version 2.01: 28 reactions and 18 genes.

- 2-Octaprenyl-3-methyl-6-methoxy-1,4-benzoquinone + Nicotinamide adenine dinucleotide phosphate - reduced + O2 -> Water + Nicotinamide adenine dinucleotide phosphate + 2-Octaprenyl-3-methyl-5-hydroxy-6-methoxy-1,4-benzoquinone in the cytosol. oxidoreductase (EC 1.14.13.-), encoded by 1005405.3.831_16.peg.
- S-Adenosyl-L-methionine + 2-Octaprenyl-3-methyl-5-hydroxy-6-methoxy-1,4-benzoquinone <-> S-Adenosyl-L-homocysteine + Ubiquinone-8 in the cytosol. 3-demethylubiquinone-9 3-o-methyltransferase (EC 2.1.1.64), encoded by 1005405.3.2943_11.peg or 1005405.3.2943_11.peg.
- S-Adenosyl-L-homocysteine + Menaquinol 7 + Nicotinamide adenine dinucleotide phosphate -> 2-Demethylmenaquinone 7 + S-Adenosyl-L-methionine + Nicotinamide adenine dinucleotide phosphate - reduced in the cytosol. S-adenosylmethione,2-demthylmenaquinone methyltransferase (menaquinone 7), no gene assigned.
- 2-Demethylmenaquinone 7 + Carbon dioxide + Nicotinamide adenine dinucleotide - reduced + Diphosphate -> 1,4-Dihydroxy-2-naphthoate + all-trans-Heptaprenyl diphosphate + Nicotinamide adenine dinucleotide in the cytosol. 1,4-dihydroxy-2-naphthoate polyprenyltransferase (EC 2.5.1.74), no gene assigned.
- 1,4-Dihydroxy-2-naphthoate + Phytyl diphosphate <-> Carbon dioxide + Demethylphylloquinone + proton + Diphosphate in the cytosol. 1,4-dihydroxy-2-naphthoate octaprenyltransferase (EC 2.5.1.74), encoded by WP_001308187.1.
- 1,4-Dihydroxy-2-naphthoate + all-trans-Octaprenyl diphosphate -> 2-Demethylmenaquinone 8 + Carbon dioxide + proton + Diphosphate in the cytosol. 1,4-dihydroxy-2-naphthoate octaprenyltransferase, encoded by 1005405.3.4823.peg.
- 2-Demethylmenaquinone 8 + S-Adenosyl-L-methionine <-> S-Adenosyl-L-homocysteine + proton + Menaquinone 8 in the cytosol. S-adenosylmethione:2-demthylmenaquinone methyltransferase (menaquinone 8), encoded by 1005405.3.4716.peg.
- 1,4-Dihydroxy-2-naphthoate + proton + all-trans-Octaprenyl diphosphate -> 2-Demethylmenaquinol 8 + Carbon dioxide + Diphosphate in the cytosol. 1,4-dihydroxy-2-naphthoate octaprenyltransferase (EC 2.5.1.74), encoded by WP_001308187.1.
- 2-Demethylmenaquinol 8 + S-Adenosyl-L-methionine -> S-Adenosyl-L-homocysteine + proton + Menaquinol 8 in the cytosol. S-adenosylmethione:2-demthylmenaquinole methyltransferase (menaquinone 8) (EC 2.1.1.163), no gene assigned.
- 2-Octaprenyl-3-methyl-5-hydroxy-6-methoxy-1,4-benzoquinol + S-Adenosyl-L-methionine -> S-Adenosyl-L-homocysteine + proton + Ubiquinol-8 in the cytosol. 3-Dimethylubiquinonol 3-methyltransferase (EC 2.1.1.64), no gene assigned.
- 2-Octaprenyl-6-hydroxyphenol + S-Adenosyl-L-methionine -> 2-Octaprenyl-6-methoxyphenol + S-Adenosyl-L-homocysteine + proton in the cytosol. 2-octaprenyl-6-hydroxyphenol methylase (EC 2.1.1.222, 2.1.1.64), encoded by 1005405.3.2943_11.peg or 1005405.3.2943_11.peg.
- 2-Octaprenyl-6-methoxyphenol + O2 -> 2-Octaprenyl-6-methoxy-1,4-benzoquinone + Water in the cytosol. 2-octaprenyl-6-methoxyphenol hydroxylase (EC 1.14.13.-), encoded by 1005405.3.3687.peg.
- 2-Octaprenyl-6-methoxyphenol + 2 ATP + 3 Water + Nicotinamide adenine dinucleotide -> 2-Octaprenyl-6-methoxy-1,4-benzoquinol + 2 ADP + 3 proton + Nicotinamide adenine dinucleotide - reduced + 2 hydrogenphosphate in the cytosol. 2-octaprenyl-6-methoxyphenol hydroxylase (anaerobic) (EC 1.14.13.-), no gene assigned.
- 2-Octaprenyl-6-methoxy-1,4-benzoquinol + S-Adenosyl-L-methionine -> 2-Octaprenyl-3-methyl-6-methoxy- 1,4-benzoquinol + S-Adenosyl-L-homocysteine + proton in the cytosol. 2-Octaprenyl-6-methoxy-benzoquinol methylase (EC 2.1.1.201), no gene assigned.
- 2-Octaprenyl-3-methyl-6-methoxy- 1,4-benzoquinol + 2 ATP + 3 Water + Nicotinamide adenine dinucleotide -> 2-Octaprenyl-3-methyl-5-hydroxy-6-methoxy-1,4-benzoquinol + 2 ADP + 3 proton + Nicotinamide adenine dinucleotide - reduced + 2 hydrogenphosphate in the cytosol. 2-Octaprenyl-3-methyl-6-methoxy-1,4-benzoquinol hydroxylase (anaerobic) (EC 1.14.13.-), no gene assigned.
- chorismate -> 4-hydroxybenzoate + Pyruvate in the cytosol. Chorismate pyruvate lyase (EC 4.1.3.40), encoded by 1005405.3.4938_1.peg.
- 4-hydroxybenzoate + all-trans-Octaprenyl diphosphate -> 3-Octaprenyl-4-hydroxybenzoate + Diphosphate in the cytosol. Hydroxybenzoate octaprenyltransferase (EC 2.5.1.39), encoded by 1005405.3.4939_4.peg.
- 3-Octaprenyl-4-hydroxybenzoate + proton -> 2-Octaprenylphenol + Carbon dioxide in the cytosol. Octaprenyl-hydroxybenzoate decarboxylase (EC 4.1.1.-), encoded by 1005405.3.4724_6.peg.
- 2-Octaprenylphenol + 2 ATP + 3 Water + Nicotinamide adenine dinucleotide -> 2-Octaprenyl-6-hydroxyphenol + 2 ADP + 3 proton + Nicotinamide adenine dinucleotide - reduced + 2 hydrogenphosphate in the cytosol. 2-Octaprenylphenol hydroxylase (anaerobic), no gene assigned.
- 2-Oxoglutarate + proton + Isochorismate <-> 2-Succinyl-6-hydroxy-2,4-cyclohexadiene-1-carboxylate + Carbon dioxide + Pyruvate in the cytosol. 2 succinyl 6 hydroxy 2 4 cyclohexadiene 1 carboxylate synthase (EC 4.2.99.20, 2.2.1.9), no gene assigned.
- 2-Succinyl-6-hydroxy-2,4-cyclohexadiene-1-carboxylate -> Water + o-Succinylbenzoate in the cytosol. O-succinylbenzoate-CoA synthase (EC 4.2.1.-), encoded by 1005405.3.2978.peg.
- ATP + Coenzyme A + o-Succinylbenzoate -> AMP + Diphosphate + O-Succinylbenzoyl-CoA in the cytosol. o-succinylbenzoate-CoA ligase (EC 6.2.1.26), encoded by 1005405.3.2977.peg.
- proton + O-Succinylbenzoyl-CoA -> 1,4-Dihydroxy-2-naphthoyl-CoA + Water in the cytosol. 1,4-dihydroxy-2-naphthoyl-CoA synthase, encoded by BD84_RS10760.
- 1,4-Dihydroxy-2-naphthoyl-CoA + Water -> Coenzyme A + 1,4-Dihydroxy-2-naphthoate + proton in the cytosol. 1,4-dihydroxy-2-naphthoyl-CoA hydrolase, encoded by 1005405.3.2266.peg.
- O-Succinylbenzoyl-CoA -> Coenzyme A + 1,4-Dihydroxy-2-naphthoate in the cytosol. naphthoate synthase (EC 4.1.3.36), encoded by 1005405.3.2979.peg.
- chorismate <-> Isochorismate in the cytosol. isochorismate synthase (EC 5.4.99.6), encoded by 1005405.3.755.peg or 1005405.3.2982.peg.
- 2-Oxoglutarate + proton + Isochorismate -> 2-Succinyl-5-enolpyruvyl-6-hydroxy-3-cyclohexene-1-carboxylate + Carbon dioxide in the cytosol. 2-succinyl-5-enolpyruvyl-6-hydroxy-3-cyclohexene-1-carboxylic-acid synthase (EC 2.2.1.9), encoded by 1005405.3.2981.peg.
- 2-Succinyl-5-enolpyruvyl-6-hydroxy-3-cyclohexene-1-carboxylate -> 2-Succinyl-6-hydroxy-2,4-cyclohexadiene-1-carboxylate + Pyruvate in the cytosol. 2-succinyl-6-hydroxy-2,4-cyclohexadiene-1-carboxylate synthase (EC 4.2.99.20), encoded by 1005405.3.2980.peg.

Subsystem: Ubiquinone and other terpenoid-quinone biosynthesis